AGORA2 Rhodococcus equi ATCC 33707: Vitamin B6 metabolism
Organism: Rhodococcus equi ATCC 33707
10 reactions and 13 genes.

- 4-Phospho-D-erythronate + NAD+ <-> H+ + NADH + 2-Oxo-3-hydroxy-4-phosphobutanoate in the cytosol. Erythronate 4-phosphate (4per) dehydrogenase (EC 1.1.1.290), encoded by 525370.3.2487_4.peg or 525370.3.3306_4.peg or 525370.3.562_4.peg or 525370.3.573_4.peg or 525370.3.593_4.peg.
- L-glutamate + 2-Oxo-3-hydroxy-4-phosphobutanoate <-> 2-Oxoglutarate + O-Phospho-4-hydroxy-L-threonine in the cytosol. O-Phospho-4-hydroxy-L-threonine:2-oxoglutarate aminotransferase (EC 2.6.1.52), encoded by 525370.3.1991.peg.
- H2O + O-Phospho-4-hydroxy-L-threonine -> 4-Hydroxy-L-threonine + phosphate in the cytosol. 4-Hydroxy-L-threonine synthase (EC 4.2.3.1), encoded by g.26854.CDS.1576.
- Glyceraldehyde 3-phosphate + L-glutamine + D-ribulose 5-phosphate(2-) -> L-glutamate + 3 H2O + H+ + phosphate + Pyridoxal 5-phosphate in the cytosol. Pyridoxine biosynthesis glutamine amidotransferase (EC 2.4.2.-), encoded by 525370.3.peg.98.
- ATP + Pyridoxamine -> ADP + H+ + Pyridoxamine 5-phosphate in the cytosol. Pyridoxamine Kinase (EC 2.7.1.35), encoded by g.26854.CDS.1901.
- H2O + O2 + Pyridoxamine 5-phosphate -> Hydrogen peroxide + Ammonium + Pyridoxal 5-phosphate in the cytosol. Pyridoxamine 5-Phosphate Oxidase (EC 1.4.3.5), encoded by 525370.3.peg.1989 or 525370.3.peg.3674.
- ATP + Pyridoxal -> ADP + H+ + Pyridoxal 5-phosphate in the cytosol. Pyridoxal Kinase (EC 2.7.1.35), encoded by g.26854.CDS.1901.
- ATP + Pyridoxine -> ADP + H+ + Pyridoxine 5-phosphate in the cytosol. Pyridoxine Kinase (EC 2.7.1.35), encoded by g.26854.CDS.1901.
- O2 + Pyridoxine 5-phosphate -> Hydrogen peroxide + Pyridoxal 5-phosphate in the cytosol. Pyridoxine 5-Phosphate Oxidase (EC 1.4.3.5), encoded by 525370.3.1989.peg or 525370.3.3674.peg.
- NAD+ + Pyridoxine 5-phosphate -> H+ + NADH + Pyridoxal 5-phosphate in the cytosol. pyridoxine 5-phosphate oxidase (anaerboic (EC 1.4.3.5), encoded by 525370.3.peg.1989 or 525370.3.peg.3674.